912594.4 (emmamglass/ProbioticsAndWomensHealth): Butanoate metabolism
Organism: Mycolicibacterium iranicum
9 reactions and 27 genes.
The model file names no subsystems; reactions are grouped by the subsystem or pathway that their identifiers have in BiGG, VMH, KEGG or MetaCyc, so a group may be only a fragment of its pathway.
Identifiers like mauu:NCTC10437_00642 are KEGG genes, often of other species, which seem to stand in for this genome's matching genes.

reaction | equation | compartment | EC | gene rule | PMID
(R,R)-Butane-2,3-diol:NAD+ oxidoreductase | BDOH + NAD <=> ACTN + NADH + H+ | cytosol | 1.1.1.4 | mauu:NCTC10437_00642 or mpq:ABA45_14380 or amyy:YIM_25895 or mhyd:GTQ55_06805 or mgro:FZ046_17935 or ckp:ckrop_1425 or mgi:Mflv_0124 or pde:Pden_0206 | -
Acetoin:NAD+ oxidoreductase | ACTN + NAD <=> DTYL + NADH + H+ | cytosol | 1.1.1.-, 1.1.1.304, 1.1.1.5 | mpq:ABA45_14380 or amyy:YIM_25895 or pset:THL1_4406 or sphr:BSY17_3782 or mgro:FZ046_17935 or swi:Swit_3324 or ckp:ckrop_1425 or boj:CBF45_08865 or mgi:Mflv_0124 or pde:Pden_0206 or zal:AZF00_12845 or dal:Dalk_2964 or cmb:CSW64_18790 or rpd:RPD_0352 or mvq:MYVA_3599 | -
(R)-Acetoin:NAD+ oxidoreductase | (-)-acetoin + NAD <=> DTYL + NADH + H+ | cytosol | 1.1.1.303 | mauu:NCTC10437_00642 or mpq:ABA45_14380 or amyy:YIM_25895 or mhyd:GTQ55_06805 or mgro:FZ046_17935 or ckp:ckrop_1425 or mgi:Mflv_0124 or pde:Pden_0206 | -
(S,S)-Butane-2,3-diol:NAD+ oxidoreductase | (S,S)-2,3-Butanediol + NAD <=> NADH + H+ + ACTN | cytosol | 1.1.1.76 | mpq:ABA45_14380 or amyy:YIM_25895 or pset:THL1_4406 or sphr:BSY17_3782 or mgro:FZ046_17935 or swi:Swit_3324 or ckp:ckrop_1425 or boj:CBF45_08865 or mgi:Mflv_0124 or pde:Pden_0206 or zal:AZF00_12845 or dal:Dalk_2964 or cmb:CSW64_18790 or rpd:RPD_0352 or mvq:MYVA_3599 | -
(E)-Glutaconate CoA-transferase | (S)-2-Hydroxyglutarate + Acetyl-CoA <=> 2-Hydroxyglutaryl-CoA + Acetate | cytosol | 2.8.3.12 | ssan:NX02_14745 or mll:B1R94_25295 | -
RXN-8889 | 4-Hydroxybutanoate + Acetyl-CoA <=> 4-Hydroxybutyryl-CoA + Acetate | cytosol | 2.8.3.- | dbr:Deba_0084 or cbei:LF65_02415 or dalk:DSCA_49810 | -
Acetoacetate:CoA ligase (AMP-forming) | Acetoacetate + ATP + CoA => PPi + AMP + H+ + Acetoacetyl-CoA | cytosol | 6.2.1.16 | mauu:NCTC10437_05057 or mee:DA075_30265 or msp:Mspyr1_32060 | -
(R)-Malate:NAD+ oxidoreductase (decarboxylating) | D-Malate + NAD <=> NADH + CO2 + Pyruvate | cytosol | 1.1.1.83 | mgo:AFA91_23450 | -
butanal dehydrogenase | Butanal + NAD + CoA <=> NADH + H+ + Butyryl-CoA | cytosol | 1.2.1.10, 1.2.1.57, 1.2.1.87 | mgro:FZ046_02635 | -

Genes: mauu:NCTC10437_00642, mpq:ABA45_14380, amyy:YIM_25895, mhyd:GTQ55_06805, mgro:FZ046_17935, ckp:ckrop_1425, mgi:Mflv_0124, pde:Pden_0206, pset:THL1_4406, sphr:BSY17_3782, swi:Swit_3324, boj:CBF45_08865, zal:AZF00_12845, dal:Dalk_2964, cmb:CSW64_18790, rpd:RPD_0352, mvq:MYVA_3599, ssan:NX02_14745, mll:B1R94_25295, mauu:NCTC10437_05057, mee:DA075_30265, msp:Mspyr1_32060, dbr:Deba_0084, cbei:LF65_02415, dalk:DSCA_49810, mgo:AFA91_23450, mgro:FZ046_02635